AGORA 1.03 Clostridium ramosum VPI 0427, DSM 1402: Nucleotide salvage pathway
Organism: Clostridium ramosum VPI 0427, DSM 1402
4 reactions and 3 genes.

- Adenine + 5-Phospho-alpha-D-ribose 1-diphosphate => AMP + Diphosphate in the cytosol. Adenine Phosphoribosyltransferase (EC 2.4.2.7, 2.4.2.8), encoded by 445974.6.peg.2288.
- Guanine + 5-Phospho-alpha-D-ribose 1-diphosphate => GMP + Diphosphate in the cytosol. Guanine Phosphoribosyltransferase (EC 2.4.2.22, 2.4.2.7, 2.4.2.8), encoded by 445974.6.peg.335.
- Hypoxanthine + 5-Phospho-alpha-D-ribose 1-diphosphate => IMP + Diphosphate in the cytosol. Hypoxanthine Phosphoribosyltransferase (Hypoxanthine) (EC 2.4.2.8), encoded by 445974.6.peg.335.
- 5-Phospho-alpha-D-ribose 1-diphosphate + uracil => Diphosphate + UMP in the cytosol. uracil phosphoribosyltransferase (EC 2.4.2.9), encoded by 445974.6.peg.532.

Genes: 445974.6.peg.2288, 445974.6.peg.335, 445974.6.peg.532